One subsystem of Nostoc-punctiforme (paromita98/RECONSTRUCTION-OF-GENOME-SCALE-METABOLIC-MODEL), a genome-scale metabolic model of Nostoc punctiforme: 6 reactions and 1 gene.

1. CTP:alpha-D-glucose-1-phosphate cytidylyltransferase, EC 2.7.7.33
   Glucose-1-phosphate + CTP <-> PPi + CDP-glucose  (cytosol)
   Genes: NC_010628_1_1293630_1292860

2. alpha-D-Glucose 1-phosphate 1,6-phosphomutase, EC 5.4.2.2, 2.7.5.1
   Glucose-1-phosphate <-> D-glucose-6-phosphate  (cytosol)

3. D-Ribose 1,5-phosphomutase, EC 5.4.2.2, 2.7.5.1
   Ribose 1-phosphate <-> ribose-5-phosphate  (cytosol)

4. alpha-D-Hexose 1-phosphate 1,6-phosphomutase, EC 5.4.2.2, 2.7.5.1
   alpha-D-Hexose 1-phosphate <-> alpha-D-Hexose 6-phosphate  (cytosol)

5. alpha-D-glucose 1,6-phosphomutase, EC 5.4.2.2, 2.7.5.1
   Glucose-1-phosphate <-> beta-D-Glucose 6-phosphate  (cytosol)

6. D-Ribose 1,5-phosphomutase, EC 5.4.2.2, 2.7.5.1
   Ribose 1-phosphate <-> alpha-D-Ribose 5-phosphate  (cytosol)

Subsystem: streptomycin biosynthesis